871665.38 (emmamglass/ProbioticsAndWomensHealth): Folate biosynthesis
Organism: Blautia faecis
12 reactions and 15 genes.
The model file names no subsystems; reactions are grouped by the subsystem or pathway that their identifiers have in BiGG, VMH, KEGG or MetaCyc, so a group may be only a fragment of its pathway.
Identifiers like daf:Desaf_1797 are KEGG genes, often of other species, which seem to stand in for this genome's matching genes.

1. Molybdenum Cofactor Biosynthesis Protein 1, EC 4.1.99.18
   H2O + GTP -> 8-amino-2,12,12-trihydroxy-4,4a,5a,6,9,10,11,11a,12,12a-decahydro-[1,3,2]dioxaphosphinino[4',5':5,6]pyrano[3,2-g]pteridine 2-oxide + PPi + H+  (cytosol)
   Genes: daf:Desaf_1797 or barc:AOA65_0772 or mtuh:I917_06110 or rto:RTO_15470 or pace:A6070_02180 or fnk:E1750_04095

2. Aminodeoxychorismate Synthase, EC 2.6.1.85
   Chorismate + L-Glutamine <-> ADC + L-Glutamate  (cytosol)
   Genes: roa:Pd630_LPD03332

3. 7,8-dihydrofolate synthetase, EC 6.3.2.12, 6.3.2.17
   Dihydropteroate + ATP + L-Glutamate -> Dihydrofolate + ADP + Phosphate + H+  (cytosol)
   Genes: rob:CK5_20390 or rob:CK5_29960

4. Gtp 8,9-Hydrolase, EC 3.5.4.16
   H2O + GTP -> Formamidopyrimidine nucleoside triphosphate + H+  (cytosol)
   Genes: rob:CK5_23160 or fmo:C4N19_01830

5. Formamidopyrimidine Nucleoside Triphosphate Amidohydrolase, EC 3.5.4.16
   H2O + Formamidopyrimidine nucleoside triphosphate <-> 2,5-Diaminopyrimidine nucleoside triphosphate + Formate + H+  (cytosol)
   Genes: rob:CK5_23160 or fmo:C4N19_01830

6. 2,5-Diaminopyrimidine Nucleoside Triphosphate Mutase, EC 3.5.4.16
   2,5-Diaminopyrimidine nucleoside triphosphate <-> 2,5-Diamino-6-(5'-triphosphoryl-3',4'-trihydroxy-2'-oxopentyl)- amino-4-oxopyrimidine  (cytosol)
   Genes: rob:CK5_23160 or fmo:C4N19_01830

7. 2-Amino-4-Hydroxy-6-(Erythro-1,2,3-Trihydroxypropyl) Dihydropteridine Triphosphate Hydrolase, EC 3.5.4.16
   2,5-Diamino-6-(5'-triphosphoryl-3',4'-trihydroxy-2'-oxopentyl)- amino-4-oxopyrimidine -> H2O + 7,8-Dihydroneopterin 3'-triphosphate  (cytosol)
   Genes: rob:CK5_23160 or fmo:C4N19_01830

8. 2-Amino-4-Hydroxy-6-(Erythro-1,2,3-Trihydroxypropyl) Dihydropteridine Triphosphate Phosphohydrolase (Alkaline Optimum), EC 3.1.3.1
   7,8-Dihydroneopterin 3'-triphosphate + 3 H2O -> Dihydroneopterin + 3 Phosphate + 2 H+  (cytosol)
   Genes: acel:acsn021_21480 or pmo:Pmob_1448

9. Dihydroneopterin Aldolase, EC 4.1.2.25
   Dihydroneopterin <-> Glycolaldehyde + 6-hydroxymethyl dihydropterin  (cytosol)
   Genes: rum:CK1_08030

10. 2-amino-4-hydroxy-6-hydroxymethyldihydropteridine diphosphokinase, EC 2.7.6.3
   6-hydroxymethyl dihydropterin + ATP <-> 2-Amino-4-hydroxy-6-hydroxymethyl-7-8-dihydropteridinediphosphate + AMP + 2 H+  (cytosol)
   Genes: rum:CK1_08030

11. (2-amino-4-hydroxy-7,8-dihydropteridin-6-yl)methyl-diphosphate:4-aminobenzoate 2-amino-4-hydroxydihydropteridine-6-methenyltransferase, EC 2.5.1.15
   ABEE + 2-Amino-4-hydroxy-6-hydroxymethyl-7-8-dihydropteridinediphosphate -> PPi + Dihydropteroate  (cytosol)
   Genes: rob:CK5_23140

12. 2-Amino-4-hydroxy-6-hydroxymethyl-7,8-dihydropteridine:4-, EC 2.5.1.15
   ABEE + 6-hydroxymethyl dihydropterin <-> H2O + Dihydropteroate  (cytosol)
   Genes: rob:CK5_23140